One subsystem of Genome-scale model of Yarrowia lipolytica W29 (yhong075-sketch/iyali26_gem), a genome-scale metabolic model of Yarrowia lipolytica: 19 reactions and 16 genes.

1. NAD kinase, EC 2.7.1.23
   NAD + ATP + H+_p+1 => NADP(+)_C21H28N7O17P3 + ADP  (mitochondria)
   Genes: COBRAProtein501 or YALI1_E32908g or YALI1_E21312g

2. NADH kinase, EC 2.7.1.86
   NADH + ATP => NADPH + ADP  (cytoplasm)
   Genes: COBRAProtein501 or YALI1_E32908g

3. NADH kinase mitochondrial, EC 2.7.1.86
   NADH + ATP => NADPH + ADP  (mitochondria)
   Genes: COBRAProtein501 or YALI1_E32908g or YALI1_E21312g

4. NAPRtase, EC 2.4.2.11, 6.3.4.21
   3 H+_p+1 + nicotinate + PRPP => diphosphate + nicotinic acid D-ribonucleotide  (mitochondria)
   Genes: YALI1_B00214g

5. nicotinate-nucleotide diphosphorylase (carboxylating), EC 2.4.2.19
   3 H+_p+1 + PRPP + quinolinate => CO2 + diphosphate + nicotinic acid D-ribonucleotide  (mitochondria)
   Genes: YALI1_E08382g

6. NAD kinase, EC 2.7.1.23
   NAD + ATP + H+_p+1 => NADP(+)_C21H28N7O17P3 + ADP  (cytoplasm)
   Genes: COBRAProtein501 or YALI1_E32908g

7. NAD synthase, EC 6.3.5.1
   H2O + L-glutamine + ATP + deamido-NAD(+) => L-glutamate + AMP + NAD + diphosphate  (cytoplasm)
   Genes: YALI1_A21156g

8. NAPRtase, EC 2.4.2.11, 6.3.4.21
   5 H+_p+1 + PRPP + nicotinate => diphosphate + nicotinate D-ribonucleotide  (cytoplasm)
   Genes: YALI1_B00214g

9. nicotinate-nucleotide adenylyltransferase, EC 2.7.7.1, 2.7.7.18
   ATP + nicotinate D-ribonucleotide => diphosphate + deamido-NAD(+)  (cytoplasm)
   Genes: COBRAProtein538 or YALI1_A20611g

10. nucleotidase (nicotinate D-ribonucleotide), EC 3.1.3.5
   H2O + nicotinate D-ribonucleotide => phosphate + nicotinate D-ribonucleoside  (cytoplasm)
   Genes: COBRAProtein871 or YALI1_C27229g

11. purine-nucleoside phosphorylase (nicotinate), EC 2.4.2.1
   phosphate + nicotinate D-ribonucleoside <=> H+_p+1 + nicotinate + alpha-D-ribose 1-phosphate  (cytoplasm)
   Genes: YALI1_F37714g

12. nicotinate-nucleotide diphosphorylase (carboxylating), EC 2.4.2.19
   5 H+_p+1 + PRPP + quinolinate => CO2 + diphosphate + nicotinate D-ribonucleotide  (cytoplasm)
   Genes: YALI1_E08382g

13. nucleotidase (NMN), EC 3.1.3.5
   H2O + NMN + H+_p+1 => phosphate + nicotinamide ribose  (cytoplasm)
   Genes: COBRAProtein871 or YALI1_C27229g

14. purine-nucleoside phosphorylase, EC 2.4.2.1, 2.4.2.28
   phosphate + nicotinamide ribose => H+_p+1 + nicotinamide + alpha-D-ribose 1-phosphate  (cytoplasm)
   Genes: YALI1_F05220g and YALI1_F37714g and COBRAProtein56

15. nicotinamidase, EC 3.5.1.19, 3.5.1.4
   H2O + nicotinamide => ammonium + nicotinate  (cytoplasm)
   Genes: COBRAProtein536

16. nicotinamide N-methyltransferase, EC 2.1.1.1, 2.1.1.-
   S-adenosyl-L-methionine + nicotinamide => S-adenosyl-L-homocysteine + 1-methylnicotinamide  (cytoplasm)
   Genes: COBRAProtein537

17. ribosylnicotinamide kinase, EC 2.7.1.22
   ATP + nicotinamide ribose => H+_p+1 + ADP + NMN  (cytoplasm)
   Genes: YALI1_B19348g

18. nicotinamide-nucleotide adenylyltransferase, EC 2.7.7.18, 2.7.7.1
   ATP + NMN => NAD + diphosphate  (cytoplasm)
   Genes: COBRAProtein538 or YALI1_A20611g

19. nicotinate riboside kinase, EC 2.7.1.22
   ATP + nicotinate D-ribonucleoside => H+_p+1 + ADP + nicotinate D-ribonucleotide  (cytoplasm)
   Genes: YALI1_B19348g

Subsystem: Nicotinate and nicotinamide metabolism